# Fatty acid metabolism - Mucilaginibacter ginkgonis
KEGG pathway mgik01212
Organism: Mucilaginibacter ginkgonis (Prokaryotes > Bacteria > Bacteroidota > Mucilaginibacter)
Derived from the reference map by orthology, which does not show that the pathway is active here.
Class: Pathway map

Fatty acid biosynthesis, elongation (module M00083, complete in this genome):
1. Acetyl-[acyl-carrier protein] + Malonyl-[acyl-carrier protein] => Acetoacetyl-[acp]. Acetyl-[acyl-carrier protein] + Malonyl-[acyl-carrier protein] <=> Acetoacetyl-[acp] + CO2 + Acyl-carrier protein (R04355, EC 2.3.1.179, 2.3.1.41). Catalysed by 3-oxoacyl-[acyl-carrier-protein] synthase I: GO620_014280, GO620_014620, GO620_015010; 3-oxoacyl-[acyl-carrier-protein] synthase II: fabF (GO620_005530), fabF (GO620_011795).
2. Acetoacetyl-[acp] => (3R)-3-Hydroxybutanoyl-[acyl-carrier protein]. (3R)-3-Hydroxybutanoyl-[acyl-carrier protein] + NADP+ <=> Acetoacetyl-[acp] + NADPH + H+ (R04533, EC 1.1.1.100). Catalysed by 3-oxoacyl-[acyl-carrier protein] reductase: fabG (GO620_004090), GO620_011930, GO620_013970, fabG (GO620_014290).
3. (3R)-3-Hydroxybutanoyl-[acyl-carrier protein] => But-2-enoyl-[acyl-carrier protein]. (3R)-3-Hydroxybutanoyl-[acyl-carrier protein] <=> But-2-enoyl-[acyl-carrier protein] + H2O (R04428, EC 4.2.1.59). Catalysed by 3-hydroxyacyl-[acyl-carrier-protein] dehydratase: GO620_014630, GO620_015015; UDP-3-O-[3-hydroxymyristoyl] N-acetylglucosamine deacetylase / 3-hydroxyacyl-[acyl-carrier-protein] dehydratase: GO620_011745.
4. But-2-enoyl-[acyl-carrier protein] => Butyryl-[acp]. Butyryl-[acp] + NAD+ <=> But-2-enoyl-[acyl-carrier protein] + NADH + H+ (R04429, EC 1.3.1.9). Catalysed by enoyl-[acyl-carrier protein] reductase I: GO620_010400. Alternatively: Butyryl-[acp] + NADP+ <=> But-2-enoyl-[acyl-carrier protein] + NADPH + H+ (R04430, EC 1.3.1.10, 1.3.1.104). Catalysed by enoyl-[acyl-carrier protein] reductase I: GO620_010400; enoyl-[acyl-carrier protein] reductase III: GO620_015025.
5. Butyryl-[acp] + Malonyl-[acyl-carrier protein] => 3-Oxohexanoyl-[acp]. Butyryl-[acp] + Malonyl-[acyl-carrier protein] <=> 3-Oxohexanoyl-[acp] + CO2 + Acyl-carrier protein (R04952, EC 2.3.1.179, 2.3.1.41). Catalysed by 3-oxoacyl-[acyl-carrier-protein] synthase I: GO620_014280, GO620_014620, GO620_015010; 3-oxoacyl-[acyl-carrier-protein] synthase II: fabF.
6. 3-Oxohexanoyl-[acp] => (3R)-3-Hydroxyhexanoyl-[acyl-carrier protein]. (3R)-3-Hydroxyhexanoyl-[acyl-carrier protein] + NADP+ <=> 3-Oxohexanoyl-[acp] + NADPH + H+ (R04953, EC 1.1.1.100). Catalysed by 3-oxoacyl-[acyl-carrier protein] reductase: fabG, GO620_011930, GO620_013970.
7. (3R)-3-Hydroxyhexanoyl-[acyl-carrier protein] => trans-Hex-2-enoyl-[acp]. (3R)-3-Hydroxyhexanoyl-[acyl-carrier protein] <=> trans-Hex-2-enoyl-[acp] + H2O (R04954, EC 4.2.1.59). Catalysed by 3-hydroxyacyl-[acyl-carrier-protein] dehydratase: GO620_014630, GO620_015015; UDP-3-O-[3-hydroxymyristoyl] N-acetylglucosamine deacetylase / 3-hydroxyacyl-[acyl-carrier-protein] dehydratase: GO620_011745.
8. trans-Hex-2-enoyl-[acp] => Hexanoyl-[acp]. Hexanoyl-[acp] + NAD+ <=> trans-Hex-2-enoyl-[acp] + NADH + H+ (R04955, EC 1.3.1.9). Catalysed by enoyl-[acyl-carrier protein] reductase I: GO620_010400. Alternatively: Hexanoyl-[acp] + NADP+ <=> trans-Hex-2-enoyl-[acp] + NADPH + H+ (R04956, EC 1.3.1.10, 1.3.1.104). Catalysed by enoyl-[acyl-carrier protein] reductase I: GO620_010400; enoyl-[acyl-carrier protein] reductase III: GO620_015025.
9. Hexanoyl-[acp] + Malonyl-[acyl-carrier protein] => 3-Oxooctanoyl-[acp]. Hexanoyl-[acp] + Malonyl-[acyl-carrier protein] <=> 3-Oxooctanoyl-[acp] + CO2 + Acyl-carrier protein (R04957, EC 2.3.1.179, 2.3.1.41). Catalysed by 3-oxoacyl-[acyl-carrier-protein] synthase I: GO620_014280, GO620_014620, GO620_015010; 3-oxoacyl-[acyl-carrier-protein] synthase II: fabF.
10. 3-Oxooctanoyl-[acp] => (3R)-3-Hydroxyoctanoyl-[acyl-carrier protein]. (3R)-3-Hydroxyoctanoyl-[acyl-carrier protein] + NADP+ <=> 3-Oxooctanoyl-[acp] + NADPH + H+ (R04536, EC 1.1.1.100). Catalysed by 3-oxoacyl-[acyl-carrier protein] reductase: fabG, GO620_011930, GO620_013970.
11. (3R)-3-Hydroxyoctanoyl-[acyl-carrier protein] => trans-Oct-2-enoyl-[acp]. (3R)-3-Hydroxyoctanoyl-[acyl-carrier protein] <=> trans-Oct-2-enoyl-[acp] + H2O (R04537, EC 4.2.1.59). Catalysed by 3-hydroxyacyl-[acyl-carrier-protein] dehydratase: GO620_014630, GO620_015015; UDP-3-O-[3-hydroxymyristoyl] N-acetylglucosamine deacetylase / 3-hydroxyacyl-[acyl-carrier-protein] dehydratase: GO620_011745.
12. trans-Oct-2-enoyl-[acp] => Octanoyl-[acp]. Octanoyl-[acp] + NAD+ <=> trans-Oct-2-enoyl-[acp] + NADH + H+ (R04958, EC 1.3.1.9). Catalysed by enoyl-[acyl-carrier protein] reductase I: GO620_010400. Alternatively: Octanoyl-[acp] + NADP+ <=> trans-Oct-2-enoyl-[acp] + NADPH + H+ (R04959, EC 1.3.1.10, 1.3.1.104). Catalysed by enoyl-[acyl-carrier protein] reductase I: GO620_010400; enoyl-[acyl-carrier protein] reductase III: GO620_015025.
13. Octanoyl-[acp] + Malonyl-[acyl-carrier protein] => 3-Oxodecanoyl-[acp]. Octanoyl-[acp] + Malonyl-[acyl-carrier protein] <=> 3-Oxodecanoyl-[acp] + CO2 + Acyl-carrier protein (R04960, EC 2.3.1.179, 2.3.1.41). Catalysed by 3-oxoacyl-[acyl-carrier-protein] synthase I: GO620_014280, GO620_014620, GO620_015010; 3-oxoacyl-[acyl-carrier-protein] synthase II: fabF.
14. 3-Oxodecanoyl-[acp] => (3R)-3-Hydroxydecanoyl-[acyl-carrier protein]. (3R)-3-Hydroxydecanoyl-[acyl-carrier protein] + NADP+ <=> 3-Oxodecanoyl-[acp] + NADPH (R04534, EC 1.1.1.100). Catalysed by 3-oxoacyl-[acyl-carrier protein] reductase: fabG, GO620_011930, GO620_013970.
15. (3R)-3-Hydroxydecanoyl-[acyl-carrier protein] => trans-Dec-2-enoyl-[acp]. (3R)-3-Hydroxydecanoyl-[acyl-carrier protein] <=> trans-Dec-2-enoyl-[acp] + H2O (R04535, EC 4.2.1.59). Catalysed by 3-hydroxyacyl-[acyl-carrier-protein] dehydratase: GO620_014630, GO620_015015; UDP-3-O-[3-hydroxymyristoyl] N-acetylglucosamine deacetylase / 3-hydroxyacyl-[acyl-carrier-protein] dehydratase: GO620_011745.
16. trans-Dec-2-enoyl-[acp] => Decanoyl-[acp]. Decanoyl-[acp] + NAD+ <=> trans-Dec-2-enoyl-[acp] + NADH + H+ (R04961, EC 1.3.1.9). Catalysed by enoyl-[acyl-carrier protein] reductase I: GO620_010400. Alternatively: Decanoyl-[acp] + NADP+ <=> trans-Dec-2-enoyl-[acp] + NADPH + H+ (R04962, EC 1.3.1.10, 1.3.1.104). Catalysed by enoyl-[acyl-carrier protein] reductase I: GO620_010400; enoyl-[acyl-carrier protein] reductase III: GO620_015025.
17. Decanoyl-[acp] + Malonyl-[acyl-carrier protein] => 3-Oxododecanoyl-[acp]. Decanoyl-[acp] + Malonyl-[acyl-carrier protein] <=> 3-Oxododecanoyl-[acp] + CO2 + Acyl-carrier protein (R04963, EC 2.3.1.179, 2.3.1.41). Catalysed by 3-oxoacyl-[acyl-carrier-protein] synthase I: GO620_014280, GO620_014620, GO620_015010; 3-oxoacyl-[acyl-carrier-protein] synthase II: fabF.
18. 3-Oxododecanoyl-[acp] => (3R)-3-Hydroxydodecanoyl-[acyl-carrier protein]. (3R)-3-Hydroxydodecanoyl-[acyl-carrier protein] + NADP+ <=> 3-Oxododecanoyl-[acp] + NADPH + H+ (R04964, EC 1.1.1.100). Catalysed by 3-oxoacyl-[acyl-carrier protein] reductase: fabG, GO620_011930, GO620_013970.
19. (3R)-3-Hydroxydodecanoyl-[acyl-carrier protein] => trans-Dodec-2-enoyl-[acp]. (3R)-3-Hydroxydodecanoyl-[acyl-carrier protein] <=> trans-Dodec-2-enoyl-[acp] + H2O (R04965, EC 4.2.1.59). Catalysed by 3-hydroxyacyl-[acyl-carrier-protein] dehydratase: GO620_014630, GO620_015015; UDP-3-O-[3-hydroxymyristoyl] N-acetylglucosamine deacetylase / 3-hydroxyacyl-[acyl-carrier-protein] dehydratase: GO620_011745.
20. trans-Dodec-2-enoyl-[acp] => Dodecanoyl-[acyl-carrier protein]. Dodecanoyl-[acyl-carrier protein] + NAD+ <=> trans-Dodec-2-enoyl-[acp] + NADH + H+ (R04724, EC 1.3.1.9). Catalysed by enoyl-[acyl-carrier protein] reductase I: GO620_010400. Alternatively: Dodecanoyl-[acyl-carrier protein] + NADP+ <=> trans-Dodec-2-enoyl-[acp] + NADPH + H+ (R04725, EC 1.3.1.10, 1.3.1.104). Catalysed by enoyl-[acyl-carrier protein] reductase I: GO620_010400; enoyl-[acyl-carrier protein] reductase III: GO620_015025.
21. Dodecanoyl-[acyl-carrier protein] + Malonyl-[acyl-carrier protein] => 3-Oxotetradecanoyl-[acp]. Dodecanoyl-[acyl-carrier protein] + Malonyl-[acyl-carrier protein] <=> 3-Oxotetradecanoyl-[acp] + CO2 + Acyl-carrier protein (R04726, EC 2.3.1.179, 2.3.1.41). Catalysed by 3-oxoacyl-[acyl-carrier-protein] synthase I: GO620_014280, GO620_014620, GO620_015010; 3-oxoacyl-[acyl-carrier-protein] synthase II: fabF.
22. 3-Oxotetradecanoyl-[acp] => (3R)-3-Hydroxytetradecanoyl-[acyl-carrier protein]. (3R)-3-Hydroxytetradecanoyl-[acyl-carrier protein] + NADP+ <=> 3-Oxotetradecanoyl-[acp] + NADPH + H+ (R04566, EC 1.1.1.100). Catalysed by 3-oxoacyl-[acyl-carrier protein] reductase: fabG, GO620_011930, GO620_013970.
23. (3R)-3-Hydroxytetradecanoyl-[acyl-carrier protein] => trans-Tetradec-2-enoyl-[acp]. (3R)-3-Hydroxytetradecanoyl-[acyl-carrier protein] <=> trans-Tetradec-2-enoyl-[acp] + H2O (R04568, EC 4.2.1.59). Catalysed by 3-hydroxyacyl-[acyl-carrier-protein] dehydratase: GO620_014630, GO620_015015; UDP-3-O-[3-hydroxymyristoyl] N-acetylglucosamine deacetylase / 3-hydroxyacyl-[acyl-carrier-protein] dehydratase: GO620_011745.
24. trans-Tetradec-2-enoyl-[acp] => Tetradecanoyl-[acp]. Tetradecanoyl-[acp] + NAD+ <=> trans-Tetradec-2-enoyl-[acp] + NADH + H+ (R04966, EC 1.3.1.9). Catalysed by enoyl-[acyl-carrier protein] reductase I: GO620_010400. Alternatively: Tetradecanoyl-[acp] + NADP+ <=> trans-Tetradec-2-enoyl-[acp] + NADPH + H+ (R04967, EC 1.3.1.10, 1.3.1.104). Catalysed by enoyl-[acyl-carrier protein] reductase I: GO620_010400; enoyl-[acyl-carrier protein] reductase III: GO620_015025.
25. Tetradecanoyl-[acp] + Malonyl-[acyl-carrier protein] => 3-Oxohexadecanoyl-[acp]. Tetradecanoyl-[acp] + Malonyl-[acyl-carrier protein] <=> 3-Oxohexadecanoyl-[acp] + CO2 + Acyl-carrier protein (R04968, EC 2.3.1.179, 2.3.1.41). Catalysed by 3-oxoacyl-[acyl-carrier-protein] synthase I: GO620_014280, GO620_014620, GO620_015010; 3-oxoacyl-[acyl-carrier-protein] synthase II: fabF.
26. 3-Oxohexadecanoyl-[acp] => (3R)-3-Hydroxypalmitoyl-[acyl-carrier protein]. (3R)-3-Hydroxypalmitoyl-[acyl-carrier protein] + NADP+ <=> 3-Oxohexadecanoyl-[acp] + NADPH + H+ (R04543, EC 1.1.1.100). Catalysed by 3-oxoacyl-[acyl-carrier protein] reductase: fabG, GO620_011930, GO620_013970.
27. (3R)-3-Hydroxypalmitoyl-[acyl-carrier protein] => trans-Hexadec-2-enoyl-[acp]. (3R)-3-Hydroxypalmitoyl-[acyl-carrier protein] <=> trans-Hexadec-2-enoyl-[acp] + H2O (R04544, EC 4.2.1.59). Catalysed by 3-hydroxyacyl-[acyl-carrier-protein] dehydratase: GO620_014630, GO620_015015; UDP-3-O-[3-hydroxymyristoyl] N-acetylglucosamine deacetylase / 3-hydroxyacyl-[acyl-carrier-protein] dehydratase: GO620_011745.
28. trans-Hexadec-2-enoyl-[acp] => Hexadecanoyl-[acp]. Hexadecanoyl-[acp] + NAD+ <=> trans-Hexadec-2-enoyl-[acp] + NADH + H+ (R04969, EC 1.3.1.9). Catalysed by enoyl-[acyl-carrier protein] reductase I: GO620_010400. Alternatively: Hexadecanoyl-[acp] + NADP+ <=> trans-Hexadec-2-enoyl-[acp] + NADPH + H+ (R04970, EC 1.3.1.10, 1.3.1.104). Catalysed by enoyl-[acyl-carrier protein] reductase I: GO620_010400; enoyl-[acyl-carrier protein] reductase III: GO620_015025.

Fatty acid biosynthesis, initiation (module M00082, complete in this genome):
1. Acetyl-CoA => Malonyl-CoA. ATP + Acetyl-CoA + HCO3- <=> ADP + Orthophosphate + Malonyl-CoA (R00742, EC 6.4.1.2). Catalysed by acetyl-CoA carboxylase, biotin carboxylase subunit: accC (GO620_004055), accC (GO620_011645); acetyl-CoA carboxylase carboxyl transferase subunit alpha: GO620_000775; acetyl-CoA carboxylase carboxyl transferase subunit beta: GO620_004845; acetyl-CoA carboxylase biotin carboxyl carrier protein: accB (GO620_011650).
2. Malonyl-CoA => Malonyl-[acyl-carrier protein]. Malonyl-CoA + Acyl-carrier protein <=> CoA + Malonyl-[acyl-carrier protein] (R01626, EC 2.3.1.39). Catalysed by [acyl-carrier-protein] S-malonyltransferase: fabD (GO620_016705).
3. From the substrate of step 1: Acetyl-CoA => Acetyl-[acyl-carrier protein]. Reaction R01624. No gene is listed for this step.
4. Acetyl-[acyl-carrier protein] + Malonyl-[acyl-carrier protein] => Acetoacetyl-[acp]. Reaction R04355 (GO620_014280, GO620_014620, GO620_015010, fabF), as in step 1 of module M00083.
  Alternative to steps 3-4: Acetyl-CoA + Malonyl-[acyl-carrier protein] => Acetoacetyl-[acp]. Acetyl-CoA + Malonyl-[acyl-carrier protein] <=> Acetoacetyl-[acp] + CoA + CO2 (R10707, EC 2.3.1.180). Catalysed by 3-oxoacyl-[acyl-carrier-protein] synthase III: GO620_011655, GO620_014660.

Further reactions:
  3-Oxohexanoyl-CoA <=> Butanoyl-CoA + Acetyl-CoA. Acetyl-CoA + Butanoyl-CoA <=> CoA + 3-Oxohexanoyl-CoA (R01177, EC 2.3.1.9). Catalysed by acetyl-CoA C-acetyltransferase: GO620_005065.
  Acetoacetyl-CoA <=> Acetyl-CoA. 2 Acetyl-CoA <=> CoA + Acetoacetyl-CoA (R00238, EC 2.3.1.9). Catalysed by acetyl-CoA C-acetyltransferase: GO620_005065.
  Hexadecanoic acid => Palmitoyl-CoA. ATP + Hexadecanoic acid + CoA <=> AMP + Palmitoyl-CoA + Diphosphate (R01280, EC 6.2.1.3). Catalysed by long-chain-fatty-acid---CoA ligase: GO620_009170.
  Hexadecanoyl-[acp] => 3-Oxostearoyl-[acp]. Hexadecanoyl-[acp] + Malonyl-[acyl-carrier protein] <=> 3-Oxostearoyl-[acp] + Acyl-carrier protein + CO2 (R07762, EC 2.3.1.179, 2.3.1.41). Catalysed by 3-oxoacyl-[acyl-carrier-protein] synthase I: GO620_014280, GO620_014620, GO620_015010; 3-oxoacyl-[acyl-carrier-protein] synthase II: fabF.
  3-Oxostearoyl-[acp] => (3R)-3-Hydroxyoctadecanoyl-[acyl-carrier protein]. 3-Oxostearoyl-[acp] + NADPH + H+ <=> (3R)-3-Hydroxyoctadecanoyl-[acyl-carrier protein] + NADP+ (R07763, EC 1.1.1.100). Catalysed by 3-oxoacyl-[acyl-carrier protein] reductase: fabG, GO620_011930, GO620_013970.
  (3R)-3-Hydroxyoctadecanoyl-[acyl-carrier protein] => (2E)-Octadecenoyl-[acp]. (3R)-3-Hydroxyoctadecanoyl-[acyl-carrier protein] <=> (2E)-Octadecenoyl-[acp] + H2O (R07764, EC 2.3.1.-, 4.2.1.-). Catalysed by 3-hydroxyacyl-[acyl-carrier-protein] dehydratase: GO620_014630, GO620_015015.
  (2E)-Octadecenoyl-[acp] => Octadecanoyl-[acyl-carrier protein]. (2E)-Octadecenoyl-[acp] + NADH + H+ <=> Octadecanoyl-[acyl-carrier protein] + NAD+ (R07765, EC 1.3.1.9). Catalysed by enoyl-[acyl-carrier protein] reductase I: GO620_010400.
  Links Octadecanoyl-[acyl-carrier protein] and Oleoyl-[acyl-carrier protein]. Octadecanoyl-[acyl-carrier protein] + 2 Reduced ferredoxin + Oxygen + 2 H+ <=> Oleoyl-[acyl-carrier protein] + 2 Oxidized ferredoxin + 2 H2O (R03370, EC 1.14.19.2). Catalysed by acyl-[acyl-carrier protein] desaturase: GO620_010205.
  Links Stearoyl-CoA and Oleoyl-CoA. Stearoyl-CoA + 2 Ferrocytochrome b5 + Oxygen + 2 H+ <=> Oleoyl-CoA + 2 Ferricytochrome b5 + 2 H2O (R02222, EC 1.14.19.1). Catalysed by stearoyl-CoA desaturase (Delta-9 desaturase): GO620_015055.

Modules complete in this genome:
  beta-Oxidation, acyl-CoA synthesis (M00086)
  Fatty acid biosynthesis, initiation (M00082)
  Fatty acid biosynthesis, elongation (M00083)

Related pathways:
  Citrate cycle (TCA cycle)
